Cardiolipin Biosynthesis CL(i-14:0/i-14:0/i-20:0/i-14:0) (SMP0062551, PW063503)

Organism: Homo sapiens
Category: Disease

Description:
Cardiolipin (CL) is an important component of the inner mitochondrial membrane where it constitutes about 20% of the total lipid composition. It is essential for the optimal function of numerous enzymes that are involved in mitochondrial energy metabolism. (Wikipedia) Cardiolipin biosynthesis occurs mainly in the mitochondria, but there also exists an alternative synthesis route for CDP-diacylglycerol that takes place in the endoplasmic reticulum. This second route may supplement this pathway. All membrane-localized enzymes are coloured dark green in the image. First, dihydroxyacetone phosphate (or glycerone phosphate) from glycolysis is used by the cytosolic enzyme glycerol-3-phosphate dehydrogenase [NAD(+)] to synthesize sn-glycerol 3-phosphate. Second, the mitochondrial outer membrane enzyme glycerol-3-phosphate acyltransferase esterifies an acyl-group to the sn-1 position of sn-glycerol 3-phosphate to form 1-acyl-sn-glycerol 3-phosphate (lysophosphatidic acid or LPA). Third, the enzyme 1-acyl-sn-glycerol-3-phosphate acyltransferase converts LPA into phosphatidic acid (PA or 1,2-diacyl-sn-glycerol 3-phosphate) by esterifying an acyl-group to the sn-2 position of the glycerol backbone. PA is then transferred to the inner mitochondrial membrane to continue cardiolipin synthesis. Fourth, magnesium-dependent phosphatidate cytidylyltransferase catalyzes the conversion of PA into CDP-diacylglycerol. Fifth, CDP-diacylglycerol--glycerol-3-phosphate 3-phosphatidyltransferase synthesizes phosphatidylglycerophosphate (PGP). Sixth, phosphatidylglycerophosphatase and protein-tyrosine phosphatase dephosphorylates PGP to form phosphatidylglycerol (PG). Last, cardiolipin synthase catalyzes the synthesis of cardiolipin by transferring a phosphatidyl group from a second CDP-diacylglycerol to PG. It requires a divalent metal cation cofactor. Newly synthesized cardiolipins undergo remodeling, a process carried out by the enzyme tafazzin. A mutated tafazzin gene disrupts this post-synthetic remodeling and causes Barth syndrome (BTHS), an X-linked human disease (PMID: 16973164). BTHS patients seem to lack acyl specificity and consequently, many potential cardiolipin species can exist (PMID: 16226238).

Reactions and transport:
1. NADH + Dihydroxyacetone phosphate + Hydrogen Ion => NAD + Glycerol 3-phosphate; catalyst: Glycerol-3-phosphate dehydrogenase [NAD(+)], cytoplasmic (GPD1)
2. Isotetradecanoyl-CoA + Glycerol 3-phosphate => Coenzyme A + LPA(i-14:0/0:0); catalyst: Glycerol-3-phosphate acyltransferase 1, mitochondrial (GPAM)
3. LPA(i-14:0/0:0) + Isotetradecanoyl-CoA => Coenzyme A + PA(i-14:0/i-14:0); catalyst: 1-acyl-sn-glycerol-3-phosphate acyltransferase epsilon (AGPAT5)
4. PA(i-14:0/i-14:0) + Cytidine triphosphate => CDP-DG(i-14:0/i-14:0) + Pyrophosphate; catalyst: Phosphatidate cytidylyltransferase 2 (CDS2); EC 2.7.7.41
5. CDP-DG(i-14:0/i-14:0) + Glycerol 3-phosphate => Cytidine monophosphate + PGP(i-14:0/i-14:0); catalyst: CDP-diacylglycerol--glycerol-3-phosphate 3-phosphatidyltransferase, mitochondrial (PGS1); EC 2.7.8.5
6. PGP(i-14:0/i-14:0) + Water => PG(i-14:0/i-14:0) + Phosphate; catalyst: Phosphatidylglycerophosphatase and protein-tyrosine phosphatase 1 (PTPMT1)
7. PG(i-14:0/i-14:0) + CDP-DG(i-20:0/i-14:0) => Cytidine monophosphate + CL(i-14:0/i-14:0/i-20:0/i-14:0); catalyst: Cardiolipin synthase (CRLS1)

Linked pathways:
Glycolysis via Dihydroxyacetone phosphate

Proteins:
Phosphatidate cytidylyltransferase 2 (CDS2, O95674); Cardiolipin synthase (CRLS1, Q9UJA2); CDP-diacylglycerol--glycerol-3-phosphate 3-phosphatidyltransferase, mitochondrial (PGS1, Q32NB8); Glycerol-3-phosphate acyltransferase 1, mitochondrial (GPAM, Q9HCL2); Glycerol-3-phosphate dehydrogenase [NAD(+)], cytoplasmic (GPD1, P21695); Phosphatidylglycerophosphatase and protein-tyrosine phosphatase 1 (PTPMT1, Q8WUK0); 1-acyl-sn-glycerol-3-phosphate acyltransferase epsilon (AGPAT5, Q9NUQ2)

Metabolites:
CDP-DG(i-14:0/i-14:0); CDP-DG(i-20:0/i-14:0); CL(i-14:0/i-14:0/i-20:0/i-14:0); Coenzyme A; Cytidine monophosphate; Cytidine triphosphate; Dihydroxyacetone phosphate; Glycerol 3-phosphate; Hydrogen Ion; Isotetradecanoyl-CoA; LPA(i-14:0/0:0); NAD; NADH; PA(i-14:0/i-14:0); PG(i-14:0/i-14:0); PGP(i-14:0/i-14:0); Phosphate; Pyrophosphate; Water

References:
PMID 16678169, PMID 21173190, PMID 22409430, PMID 18238778, PMID 16460752, PMID 24549054, PMID 7772607, PMID 14702039, PMID 17974005